Path2Models BMID000000141959: Butirosin and neomycin biosynthesis
Organism: Hyphomonas neptunium (strain ATCC 15444)
3 reactions and 5 genes.
The model assigns no subsystems; reactions are grouped by the KEGG pathway of their KEGG reaction, so a group may be only a fragment of its pathway. Arrows are two-way because the pipeline did not curate directions.

reaction | equation | compartment | EC | gene rule | PMID
MNXR2720_i: ATP:D-glucose 6-phosphotransferase | H(+) + beta-D-glucose 6-phosphate(2-) + ADP <=> ATP + D-glucopyranose | intracellular | 2.7.1.1, 2.7.1.2 | HNE_1741 | -
MNXR55427_i: FMNH2:NAD+ oxidoreductase | 2 H(+) + NADH(2-) + flavin mononucleotide <=> FMNH2 + NAD(+) | intracellular | 1.5.1.-, 1.5.1.29, 1.5.1.39, 1.5.1.41, 1.5.1.42 | MetaCyc_GI69_194_MONOMER | -
MNXR55424_i: FMNH2:NADP+ oxidoreductase | 2 H(+) + flavin mononucleotide + NADPH <=> FMNH2 + NADP(+) | intracellular | 1.5.1.-, 1.5.1.29, 1.5.1.38, 1.5.1.39 | MetaCyc_GI69_1255_MONOMER or MetaCyc_GI69_1809_MONOMER or MetaCyc_GI69_2439_MONOMER | -